ArabidopsisCoreModel (emilpaulitz/PCM): histidine synthesis
Organism: Arabidopsis thaliana
16 reactions and 11 genes.

reaction | equation | compartment | EC | gene rule | PMID
ATP PR-transferase (arm) | Adenosine triphosphate + 5-Phosphoribosyl 1-pyrophosphate → pmet_ATPPRT | chloroplast | - | ATP-PRT1 or ATP-PRT2 | -
ATP PR-transferase (No1) | pmet_ATPPRT [chloroplast] + 0.00010288 prot_Q9S762 [cytosol] → H+ [chloroplast] + Diphosphate [chloroplast] + 5-Phosphoribosyl-ATP [chloroplast] | several | - | ATP-PRT1 | -
Pr-ATP diphosphatase (No1) | H2O [chloroplast] + 5-Phosphoribosyl-ATP [chloroplast] + 2.8058e-05 prot_O82768 [cytosol] → 2 H+ [chloroplast] + Diphosphate [chloroplast] + 5-Phosphoribosyl-AMP [chloroplast] | several | - | AT-IE | -
Pr-AMP cyclohydrolase (No1) | H2O [chloroplast] + 5-Phosphoribosyl-AMP [chloroplast] + 2.8058e-05 prot_O82768 [cytosol] → 1-(5-Phosphoribosyl)-5-[(5-phosphoribosylamino)methylideneamino]imidazole-4-carboxamide [chloroplast] | several | - | AT-IE | -
P-AICAR-P isomerase (No1) | 1-(5-Phosphoribosyl)-5-[(5-phosphoribosylamino)methylideneamino]imidazole-4-carboxamide [chloroplast] + 8.6806e-06 prot_O82782 [cytosol] → 5-[(5-phospho-1-deoxyribulos-1-ylamino)methylideneamino]-1-(5-phosphoribosyl)imidazole-4-carboxamide [chloroplast] | several | - | APG10 | -
ImGP synthase (No1) | L-Glutamine [chloroplast] + 5-[(5-phospho-1-deoxyribulos-1-ylamino)methylideneamino]-1-(5-phosphoribosyl)imidazole-4-carboxamide [chloroplast] + 4.4452e-08 prot_Q9SZ30 [cytosol] → L-Glutamate [chloroplast] + Erythro-1-imidazol-4-glycerol 3-phosphate [chloroplast] + 5-Amino-1-(5-Phospho-D-ribosyl)imidazole-4-carboxamide [chloroplast] | several | - | AT-HF | -
ImGP dehydratase (arm) | Erythro-1-imidazol-4-glycerol 3-phosphate → pmet_IGPDA | chloroplast | - | IGPD or HISN5B | -
ImGP dehydratase (No1) | pmet_IGPDA [chloroplast] + 2.7778e-07 prot_P34047 [cytosol] → H2O [chloroplast] + Imidazole acetol-phosphate [chloroplast] | several | - | IGPD | -
Hisol-P transaminase (arm) | L-Glutamate + Imidazole acetol-phosphate → pmet_HisolPTA | chloroplast | - | HPA1 or HISN6B | -
Hisol-P transaminase (No1) | pmet_HisolPTA [chloroplast] + 8.9606e-08 prot_B9DHD3 [cytosol] → 2-Oxoglutarate [chloroplast] + L-histidinol phosphate [chloroplast] | several | - | HPA1 | -
Hisol-P phosphatase (No1) | H2O [chloroplast] + L-histidinol phosphate [chloroplast] + 1.298e-07 prot_Q6NPM8 [cytosol] → Orthophosphate [chloroplast] + Histidinol [chloroplast] | several | - | IMPL2 | -
Hisol-P dehydrogenase (No1) | NAD+ [chloroplast] + Histidinol [chloroplast] + 7.9365e-06 prot_Q9C5U8 [cytosol] → 2 H+ [chloroplast] + NADH [chloroplast] + Histidinal [chloroplast] | several | - | HDH | -
Hisal-P dehydrogenase (No1) | H2O [chloroplast] + NAD+ [chloroplast] + Histidinal [chloroplast] + 2.9741e-05 prot_Q9C5U8 [cytosol] → H+ [chloroplast] + NADH [chloroplast] + L-Histidine [chloroplast] | several | - | HDH | -
Hisol-P transaminase (No2) | pmet_HisolPTA [chloroplast] + 8.9606e-08 prot_P0DI07 [cytosol] → 2-Oxoglutarate [chloroplast] + L-histidinol phosphate [chloroplast] | several | - | HISN6B | -
ImGP dehydratase (No2) | pmet_IGPDA [chloroplast] + 2.7778e-07 prot_O23346 [cytosol] → H2O [chloroplast] + Imidazole acetol-phosphate [chloroplast] | several | - | HISN5B | -
ATP PR-transferase (No2) | pmet_ATPPRT [chloroplast] + 0.00010288 prot_Q8GSJ1 [cytosol] → H+ [chloroplast] + Diphosphate [chloroplast] + 5-Phosphoribosyl-ATP [chloroplast] | several | - | ATP-PRT2 | -

Genes: ATP-PRT1, ATP-PRT2, AT-IE, APG10, AT-HF, IGPD, HISN5B, HPA1, HISN6B, IMPL2, HDH